SRR9205976.asm1 (Gibbons-Lab/2021_microbiome_course_data): Nucleotide Salvage Pathway
Organism: an organism or community that the file does not name
102 reactions and 45 genes.
The model file names no subsystems; reactions are grouped by the subsystem or pathway that their identifiers have in BiGG, VMH, KEGG or MetaCyc, so a group may be only a fragment of its pathway.

1. 3'-nucleotidase (UMP) (periplasm) (3NTD2pp), EC 3.1.3.6
   3 UMP + H2O -> Phosphate + Uridine  (periplasm)
   Genes: k141_31_44

2. 3'-nucleotidase (CMP) (periplasm) (3NTD4pp), EC 3.1.3.6
   3 CMP + H2O -> Cytidine + Phosphate  (periplasm)
   Genes: k141_31_44 or k141_38_300

3. 3'-nucleotidase (AMP) (periplasm) (3NTD7pp), EC 3.1.3.6
   3 AMP + H2O -> Adenosine + Phosphate  (periplasm)
   Genes: k141_31_44 or k141_38_300

4. 3'-nucleotidase (GMP) (periplasm) (3NTD9pp), EC 3.1.3.6
   Guanosine 3 phosphate + H2O -> Guanosine + Phosphate  (periplasm)
   Genes: k141_31_44

5. Adenylate kinase (ADK1), EC 2.7.4.3
   AMP + ATP <-> 2 ADP  (cytosol)
   Genes: k141_25_351

6. Adentylate kinase (GTP) (ADK3), EC 2.7.4.10, 2.7.4.4
   AMP + GTP <-> ADP + GDP  (cytosol)
   Genes: k141_25_351 or k141_60_161

7. ADPribose diphosphatase (ADPRDP), EC 3.6.1.13
   ADPribose + H2O -> AMP + 2 H+ + Alpha-D-Ribose 5-phosphate  (cytosol)
   Genes: k141_13_46 or k141_49_2

8. Ap4A synthetase (AP4AS), EC 2.7.7
   2 ATP + H+ -> P1,P4-Bis(5'-adenosyl) tetraphosphate + Diphosphate  (cytosol)
   Genes: k141_38_397

9. Ap4A hydrolase (AP4AH), EC 3.6.1.41
   P1,P4-Bis(5'-adenosyl) tetraphosphate + H2O -> 2 ADP + 2 H+  (cytosol)

10. ATP amine hydrolysis (spontaneous) (ATPHs), EC 3.5.4.17, 3.5.4.18
   ATP + H2O + H+ -> ITP + Ammonium  (cytosol)
   Genes: none (spontaneous)

11. Adentylate kinase (ITP) (ADK4)
   AMP + ITP <-> ADP + IDP  (cytosol)
   Genes: k141_25_351

12. Nucleoside-triphosphatase (ITP) (NTP10), EC 3.6.1.5
   H2O + ITP -> H+ + IDP + Phosphate  (cytosol)
   Genes: k141_25_144

13. Nucleoside triphosphate pyrophosphorylase (itp) (NTPP9), EC 3.6.1.-, 3.6.1.8, 3.6.1.9
   H2O + ITP -> H+ + IMP + Diphosphate  (cytosol)
   Genes: k141_38_102 or k141_60_63

14. 5'-nucleotidase (IMP) (NTD11), EC 3.1.3.5, 3.1.3.99
   H2O + IMP -> Inosine + Phosphate  (cytosol)
   Genes: k141_38_300

15. Purine-nucleoside phosphorylase (Inosine) (PUNP5), EC 2.4.2.1, 2.4.2.15
   Inosine + Phosphate <-> Hypoxanthine + Alpha-D-Ribose 1-phosphate  (cytosol)
   Genes: k141_23_24 or k141_60_23

16. Hypoxanthine phosphoribosyltransferase (Hypoxanthine) (HXPRT), EC 2.4.2.8
   Hypoxanthine + 5-Phospho-alpha-D-ribose 1-diphosphate -> IMP + Diphosphate  (cytosol)
   Genes: k141_7_52

17. Purine-nucleoside phosphorylase (Deoxyinosine) (PUNP6), EC 2.4.2.1, 2.4.2.4
   Deoxyinosine + Phosphate <-> 2-Deoxy-D-ribose 1-phosphate + Hypoxanthine  (cytosol)
   Genes: k141_23_24 or k141_60_23

18. Deoxyuridine phosphorylase (DURIPP), EC 2.4.2.1, 2.4.2.2, 2.4.2.3, 2.4.2.4
   Deoxyuridine + Phosphate <-> 2-Deoxy-D-ribose 1-phosphate + Uracil  (cytosol)
   Genes: k141_23_24 or k141_60_23

19. Purine-nucleoside phosphorylase (Deoxyadenosine) (PUNP2), EC 2.4.2.1
   Deoxyadenosine + Phosphate <-> 2-Deoxy-D-ribose 1-phosphate + Adenine  (cytosol)
   Genes: k141_23_24 or k141_60_23

20. Purine-nucleoside phosphorylase (Deoxyguanosine) (PUNP4), EC 2.4.2.1, 2.4.2.4
   Deoxyguanosine + Phosphate <-> 2-Deoxy-D-ribose 1-phosphate + Guanine  (cytosol)
   Genes: k141_23_24 or k141_60_23

21. Thymidine phosphorylase (TMDPP), EC 2.4.2.2, 2.4.2.4
   Phosphate + Thymidine <-> 2-Deoxy-D-ribose 1-phosphate + Thymine  (cytosol)
   Genes: k141_23_24

22. Guanine deaminase (GUAD), EC 3.5.4.3
   Guanine + H2O + H+ -> Ammonium + Xanthine  (cytosol)
   Genes: k141_26_248

23. Purine-nucleoside phosphorylase (Xanthosine) (PUNP7), EC 2.4.2.-, 2.4.2.1
   Phosphate + Xanthosine <-> Alpha-D-Ribose 1-phosphate + Xanthine  (cytosol)
   Genes: k141_23_24 or k141_60_23

24. Purine-nucleoside phosphorylase (Adenosine) (PUNP1), EC 2.4.2.1
   Adenosine + Phosphate <-> Adenine + Alpha-D-Ribose 1-phosphate  (cytosol)
   Genes: k141_23_24 or k141_60_23

25. Adenine phosphoribosyltransferase (ADPT), EC 2.4.2.7, 2.4.2.8
   Adenine + 5-Phospho-alpha-D-ribose 1-diphosphate -> AMP + Diphosphate  (cytosol)
   Genes: k141_5_37 or k141_7_52

26. Purine-nucleoside phosphorylase (Guanosine) (PUNP3), EC 2.4.2.1, 2.4.2.15
   Guanosine + Phosphate <-> Guanine + Alpha-D-Ribose 1-phosphate  (cytosol)
   Genes: k141_23_24 or k141_60_23

27. Guanine phosphoribosyltransferase (GUAPRT), EC 2.4.2.22, 2.4.2.7, 2.4.2.8
   Guanine + 5-Phospho-alpha-D-ribose 1-diphosphate -> GMP + Diphosphate  (cytosol)
   Genes: k141_5_37 or k141_7_52

28. Guanylate kinase (GMP:ATP) (GK1), EC 2.7.4.8
   ATP + GMP <-> ADP + GDP  (cytosol)
   Genes: k141_31_7 or k141_60_161

29. 5'-nucleotidase (GMP) (NTD9), EC 3.1.3.5
   GMP + H2O -> Guanosine + Phosphate  (cytosol)
   Genes: k141_25_344 or k141_38_300

30. Pyrimidine-nucleoside phosphorylase (uracil) (PYNP2r), EC 2.4.2.2, 2.4.2.3
   Phosphate + Uridine <-> Alpha-D-Ribose 1-phosphate + Uracil  (cytosol)
   Genes: k141_60_23

31. Uracil phosphoribosyltransferase (UPPRT), EC 2.4.2.9
   5-Phospho-alpha-D-ribose 1-diphosphate + Uracil -> Diphosphate + UMP  (cytosol)
   Genes: k141_25_30

32. 5'-nucleotidase (UMP) (NTD2), EC 3.1.3.5
   H2O + UMP -> Phosphate + Uridine  (cytosol)
   Genes: k141_25_344 or k141_38_300

33. Uridine kinase  ATPUridine (URIK1), EC 2.7.1.213, 2.7.1.48
   ATP + Uridine -> ADP + H+ + UMP  (cytosol)
   Genes: k141_25_343 or k141_44_32

34. UMP kinase (UMPK), EC 2.7.4.14, 2.7.4.22, 2.7.4.4
   ATP + UMP <-> ADP + UDP  (cytosol)
   Genes: k141_23_13 or k141_25_158 or k141_25_351 or k141_25_43 or (k141_25_158 and k141_25_43)

35. Uridine kinase (GTP:Uridine) (URIK2), EC 2.7.1.48
   GTP + Uridine -> GDP + H+ + UMP  (cytosol)
   Genes: k141_25_343 or k141_44_32

36. Xanthine phosphoribosyltransferase (XPPT), EC 2.4.2.22, 2.4.2.8
   5-Phospho-alpha-D-ribose 1-diphosphate + Xanthine -> Diphosphate + Xanthosine 5'-phosphate  (cytosol)
   Genes: k141_7_52

37. 5'-nucleotidase (XMP) (NTD10), EC 3.1.3.5
   H2O + Xanthosine 5'-phosphate -> Phosphate + Xanthosine  (cytosol)
   Genes: k141_25_344 or k141_38_300

38. Cytosine deaminase (CSND), EC 3.5.4.1
   Cytosine + H2O + H+ -> Ammonium + Uracil  (cytosol)
   Genes: k141_12_35

39. Cytidylate kinase (CMP) (CYTK1), EC 2.7.4.14, 2.7.4.25
   ATP + CMP <-> ADP + CDP  (cytosol)
   Genes: k141_23_13 or k141_25_43

40. Nucleoside-diphosphate kinase (ATP:CDP) (NDPK3), EC 2.7.4.6
   ATP + CDP <-> ADP + CTP  (cytosol)
   Genes: k141_25_351

41. Nucleoside-triphosphatase (CTP) (NTP5), EC 3.6.1.15, 3.6.1.5
   CTP + H2O -> CDP + H+ + Phosphate  (cytosol)
   Genes: k141_25_144

42. Pyruvate kinase(4) (PYK4), EC 2.7.1.40
   CDP + H+ + Phosphoenolpyruvate -> CTP + Pyruvate  (cytosol)
   Genes: k141_7_57

43. Nucleoside triphosphate pyrophosphorylase (ctp) (NTPP4), EC 3.6.1.65, 3.6.1.8, 3.6.1.9
   CTP + H2O -> CMP + H+ + Diphosphate  (cytosol)
   Genes: k141_47_74 or k141_60_63

44. Ribonucleoside triphosphate reductase  CTP (RNTR3), EC 1.17.4.2
   CTP + Reduced thioredoxin -> DCTP + H2O + Oxidized thioredoxin  (cytosol)
   Genes: k141_26_197 or k141_60_36

45. DCTP deaminase (DCTPD), EC 3.5.4.13
   DCTP + H2O + H+ -> DUTP + Ammonium  (cytosol)
   Genes: k141_23_27

46. DUTP diphosphatase (DUTPDP), EC 3.6.1.-, 3.6.1.23, 3.6.1.9
   DUTP + H2O -> DUMP + H+ + Diphosphate  (cytosol)
   Genes: k141_38_102 or k141_47_74 or k141_60_63

47. 5'-nucleotidase (dUMP) (NTD1), EC 3.1.3.5, 3.1.3.89
   DUMP + H2O -> Deoxyuridine + Phosphate  (cytosol)
   Genes: k141_25_344 or k141_38_300

48. Deoxyuridine kinase (ATP:Deoxyuridine) (DURIK1), EC 2.7.1.145, 2.7.1.21
   ATP + Deoxyuridine -> ADP + DUMP + H+  (cytosol)
   Genes: k141_25_98

49. Thymidylate synthase (TMDS), EC 2.1.1.45
   DUMP + 5,10-Methylenetetrahydrofolate -> 7,8-Dihydrofolate + DTMP  (cytosol)
   Genes: k141_5_134

50. DTMP kinase (DTMPK), EC 2.7.4.12, 2.7.4.13, 2.7.4.9
   ATP + DTMP <-> ADP + DTDP  (cytosol)
   Genes: k141_31_7

51. Nucleoside-diphosphate kinase (ATP:dTDP) (NDPK4), EC 2.7.4.6
   ATP + DTDP <-> ADP + DTTP  (cytosol)
   Genes: k141_25_351

52. Nucleoside triphosphate pyrophosphorylase (dttp) (NTPP7), EC 3.6.1.19, 3.6.1.9
   DTTP + H2O -> DTMP + H+ + Diphosphate  (cytosol)
   Genes: k141_38_254 or k141_47_74 or k141_60_63

53. 5'-nucleotidase (dTMP) (NTD5), EC 3.1.3.35, 3.1.3.5, 3.1.3.89
   DTMP + H2O -> Phosphate + Thymidine  (cytosol)
   Genes: k141_25_344 or k141_38_300

54. Thymidine kinase (ATP:thymidine) (TMDK1), EC 2.7.1.145, 2.7.1.21
   ATP + Thymidine -> ADP + DTMP + H+  (cytosol)
   Genes: k141_25_98 or k141_31_7

55. Uridylate kinase (dUMP) (URIDK2r), EC 2.7.4.13, 2.7.4.4, 2.7.4.9
   ATP + DUMP <-> ADP + DUDP  (cytosol)
   Genes: k141_25_158 or k141_25_351 or k141_25_43 or k141_31_7

56. Nucleoside-diphosphate kinase (ATP:dUDP) (NDPK6), EC 2.7.4.6
   ATP + DUDP <-> ADP + DUTP  (cytosol)
   Genes: k141_25_351

57. Nucleoside-diphosphate kinase (ATP:dCDP) (NDPK7), EC 2.7.4.6
   ATP + DCDP <-> ADP + DCTP  (cytosol)
   Genes: k141_25_351

58. Nucleoside triphosphate pyrophosphorylase (dctp) (NTPP3), EC 3.6.1.12, 3.6.1.65, 3.6.1.9
   DCTP + H2O -> DCMP + H+ + Diphosphate  (cytosol)
   Genes: k141_47_74 or k141_60_63

59. Cytidylate kinase (dCMP) (CYTK2), EC 2.7.4.13, 2.7.4.14, 2.7.4.25
   ATP + DCMP <-> ADP + DCDP  (cytosol)
   Genes: k141_25_43

60. 5'-nucleotidase (dCMP) (NTD3), EC 3.1.3.5, 3.1.3.89
   DCMP + H2O -> Deoxycytidine + Phosphate  (cytosol)
   Genes: k141_25_344 or k141_38_300

61. Deoxycytidine deaminase (DCYTD), EC 3.5.4.5
   Deoxycytidine + H2O + H+ -> Deoxyuridine + Ammonium  (cytosol)
   Genes: k141_23_27

62. Ribonucleoside-diphosphate reductase (CDP) (RNDR3), EC 1.17.4.1
   CDP + Reduced thioredoxin -> DCDP + H2O + Oxidized thioredoxin  (cytosol)
   Genes: k141_25_302 or k141_26_197 or k141_38_126 or k141_60_36 or (k141_25_302 and k141_60_36)

63. Diguanylate cyclase (DGUNC)
   2 GTP -> Cyclic diguanosine monophosphate + 2 Diphosphate  (cytosol)
   Genes: k141_25_67 or k141_38_143 or k141_49_8

64. GTP diphosphohydrolase (GTPH1), EC 3.6.1.5
   GTP + 2 H2O -> GMP + 2 H+ + 2 Phosphate  (cytosol)
   Genes: k141_60_195

65. GTP amine hydrolysis (spontaneous) (GTPHs)
   GTP + H2O + H+ -> Ammonium + XTP  (cytosol)
   Genes: none (spontaneous)

66. Nucleoside triphosphate pyrophosphorylase (xtp) (NTPP11), EC 3.6.1.-, 3.6.1.66
   H2O + XTP -> H+ + Diphosphate + Xanthosine 5'-phosphate  (cytosol)
   Genes: k141_38_102 or k141_60_63

67. Linear diguanylate phosphodiesterase (LDGUNPD)
   5-Phosphoguanylyl(3->5)guanosine + H2O -> 2 GMP + H+  (cytosol)

68. Nucleoside-diphosphate kinase (ATP:GDP) (NDPK1), EC 2.7.4.6
   ATP + GDP <-> ADP + GTP  (cytosol)
   Genes: k141_25_351

69. Nucleoside-diphosphate kinase (ATP:UDP) (NDPK2), EC 2.7.4.6
   ATP + UDP <-> ADP + UTP  (cytosol)
   Genes: k141_25_351

70. Nucleoside triphosphate pyrophosphorylase (utp) (NTPP8), EC 3.6.1.8, 3.6.1.9
   H2O + UTP -> H+ + Diphosphate + UMP  (cytosol)
   Genes: k141_38_102 or k141_38_254 or k141_60_63

71. Ribonucleoside triphosphate reductase  UTP (RNTR4), EC 1.17.4.2
   Reduced thioredoxin + UTP -> DUTP + H2O + Oxidized thioredoxin  (cytosol)
   Genes: k141_26_197 or k141_60_36

72. Nicotinate-nucleotide adenylyltransferase (NNATr), EC 2.7.7.1, 2.7.7.18
   ATP + H+ + Nicotinate D-ribonucleotide <-> Deamino-NAD+ + Diphosphate  (cytosol)
   Genes: k141_60_162

73. 5'-nucleotidase (UMP) (NTD2pp), EC 3.1.3.5
   H2O + UMP -> Phosphate + Uridine  (periplasm)
   Genes: k141_31_44

74. 5'-nucleotidase (CMP) (NTD4), EC 3.1.3.5, 3.1.3.91
   CMP + H2O -> Cytidine + Phosphate  (cytosol)
   Genes: k141_25_344 or k141_38_300

75. ATP:cytidine 5'-phosphotransferase (CYTDK1), EC 2.7.1.213, 2.7.1.48
   ATP + Cytidine -> ADP + CMP + H+  (cytosol)
   Genes: k141_25_343 or k141_44_32

76. Cytidine kinase (GTP) (CYTDK2), EC 2.7.1.213, 2.7.1.48
   Cytidine + GTP -> CMP + GDP + H+  (cytosol)
   Genes: k141_25_343 or k141_44_32

77. 5'-nucleotidase (AMP) (NTD7), EC 3.1.3.5
   AMP + H2O -> Adenosine + Phosphate  (cytosol)
   Genes: k141_25_344 or k141_38_300

78. Adenosine deaminase (ADA), EC 3.5.4.4
   Adenosine + H2O + H+ -> Inosine + Ammonium  (cytosol)
   Genes: k141_12_35

79. Adenosine kinase (ADNK1), EC 2.7.1.20, 2.7.1.74
   Adenosine + ATP -> ADP + AMP + H+  (cytosol)
   Genes: k141_25_351 or k141_5_119

80. Nucleoside-triphosphatase (GTP) (NTP3), EC 3.6.1.15, 3.6.1.5, 3.6.5.1, 3.6.5.2, 3.6.5.3, 3.6.5.4, 3.6.5.5, 3.6.5.6
   GTP + H2O -> GDP + H+ + Phosphate  (cytosol)
   Genes: k141_25_144 or k141_25_29 or k141_26_108 or k141_28_6 or k141_38_364 or (k141_38_102 and k141_38_364 and k141_5_168)

81. Nucleoside triphosphate pyrophosphorylase (gtp) (NTPP2), EC 3.6.1.-, 3.6.1.8, 3.6.1.9
   GTP + H2O -> GMP + H+ + Diphosphate  (cytosol)
   Genes: k141_38_102 or k141_60_63

82. Nucleoside triphosphate pyrophosphorylase (atp) (NTPP6), EC 3.6.1.8, 3.6.1.9
   ATP + H2O -> AMP + H+ + Diphosphate  (cytosol)
   Genes: k141_60_63

83. Pyruvate kinase(2) (PYK2), EC 2.7.1.40
   H+ + Phosphoenolpyruvate + UDP -> Pyruvate + UTP  (cytosol)
   Genes: k141_7_57

84. Pyruvate kinase(3) (PYK3), EC 2.7.1.40
   GDP + H+ + Phosphoenolpyruvate -> GTP + Pyruvate  (cytosol)
   Genes: k141_7_57

85. Ribonucleoside-diphosphate reductase (ADP) (RNDR1), EC 1.17.4.1
   ADP + Reduced thioredoxin -> DADP + H2O + Oxidized thioredoxin  (cytosol)
   Genes: k141_25_302 or k141_26_197 or k141_38_126 or k141_60_36 or (k141_25_302 and k141_60_36)

86. Deoxyadenylate kinase (DADK), EC 2.7.4.11, 2.7.4.13, 2.7.4.3
   ATP + DAMP <-> ADP + DADP  (cytosol)
   Genes: k141_25_351

87. Nucleoside-diphosphate kinase (ATP:dADP) (NDPK8), EC 2.7.4.6
   ATP + DADP <-> ADP + DATP  (cytosol)
   Genes: k141_25_351

88. DATP amine hydrolysis (spontaneous) (DATPHs)
   DATP + H2O + H+ -> DITP(4-) + Ammonium  (cytosol)
   Genes: none (spontaneous)

89. Nucleoside triphosphate pyrophosphorylase (ditp) (NTPP10), EC 3.6.1.-, 3.6.1.66
   DITP(4-) + H2O -> DIMP C10H12N4O7P + H+ + Diphosphate  (cytosol)
   Genes: k141_38_102 or k141_60_63

90. 5'-nucleotidase (dIMP) (NTD12)
   DIMP C10H12N4O7P + H2O -> Deoxyinosine + Phosphate  (cytosol)
   Genes: k141_38_300

91. Nucleoside triphosphate pyrophosphorylase (datp) (NTPP5), EC 3.6.1.19, 3.6.1.9
   DATP + H2O -> DAMP + H+ + Diphosphate  (cytosol)
   Genes: k141_60_63

92. 5'-nucleotidase (dAMP) (NTD6), EC 3.1.3.5, 3.1.3.89
   DAMP + H2O -> Deoxyadenosine + Phosphate  (cytosol)
   Genes: k141_25_344 or k141_38_300

93. Deoxyadenosine deaminase (DADA), EC 3.5.4.4
   Deoxyadenosine + H2O + H+ -> Deoxyinosine + Ammonium  (cytosol)
   Genes: k141_12_35

94. Ribonucleoside-diphosphate reductase (GDP) (RNDR2), EC 1.17.4.1
   GDP + Reduced thioredoxin -> DGDP + H2O + Oxidized thioredoxin  (cytosol)
   Genes: k141_25_302 or k141_26_197 or k141_38_126 or k141_60_36 or (k141_25_302 and k141_60_36)

95. Deoxyguanylate kinase (dGMP:ATP) (DGK1), EC 2.7.4.12, 2.7.4.13, 2.7.4.8
   ATP + DGMP <-> ADP + DGDP  (cytosol)
   Genes: k141_31_7 or k141_60_161

96. Nucleoside-diphosphate kinase (ATP:dGDP) (NDPK5), EC 2.7.4.6
   ATP + DGDP <-> ADP + DGTP  (cytosol)
   Genes: k141_25_351

97. Nucleoside triphosphate pyrophosphorylase (dgtp) (NTPP1), EC 3.6.1.-, 3.6.1.19, 3.6.1.9
   DGTP + H2O -> DGMP + H+ + Diphosphate  (cytosol)
   Genes: k141_38_102 or k141_60_63

98. 5'-nucleotidase (dGMP) (NTD8), EC 3.1.3.5, 3.1.3.89
   DGMP + H2O -> Deoxyguanosine + Phosphate  (cytosol)
   Genes: k141_25_344 or k141_38_300

99. Ribonucleoside-diphosphate reductase (UDP) (RNDR4), EC 1.17.4.1
   Reduced thioredoxin + UDP -> DUDP + H2O + Oxidized thioredoxin  (cytosol)
   Genes: k141_25_302 or k141_26_197 or k141_38_126 or k141_60_36 or (k141_25_302 and k141_60_36)

100. Ribonucleoside triphosphate reductase  ATP (RNTR1), EC 1.17.4.2
   ATP + Reduced thioredoxin -> DATP + H2O + Oxidized thioredoxin  (cytosol)
   Genes: k141_26_197 or k141_60_36

101. Ribonucleoside triphosphate reductase  GTP (RNTR2), EC 1.17.4.2
   GTP + Reduced thioredoxin -> DGTP + H2O + Oxidized thioredoxin  (cytosol)
   Genes: k141_26_197 or k141_60_36

102. Ribonucleoside-triphosphate reductase (GTP) (flavodoxin) (RNTR2c)
   Flavodoxin (reduced) - obsolete + GTP -> DGTP + Flavodoxin (oxidized) - obsolete + H2O  (cytosol)

Genes: k141_31_44, k141_38_300, k141_12_35, k141_25_351, k141_60_161, k141_5_119, k141_13_46, k141_49_2, k141_5_37, k141_7_52, k141_38_397, k141_25_343, k141_44_32, k141_23_13, k141_25_43, k141_23_27, k141_31_7, k141_25_67, k141_38_143, k141_49_8, k141_25_98, k141_23_24, k141_60_23, k141_38_102, k141_47_74, k141_60_63, k141_60_195, k141_26_248, k141_60_162, k141_25_344, k141_25_144, k141_25_29, k141_26_108, k141_28_6, k141_38_364, k141_5_168, k141_38_254, k141_7_57, k141_25_302, k141_26_197, k141_38_126, k141_60_36, k141_5_134, k141_25_158, k141_25_30